# Degradation of aromatic compounds - Methanobrevibacter olleyae
KEGG pathway mol01220
Organism: Methanobrevibacter olleyae (Prokaryotes > Archaea > Methanobacteriota > Methanobrevibacter)
Projected from a reference pathway through KEGG orthologs, so not all of it need apply to this organism.
Class: Pathway map

Reactions:
* 2-Hydroxymuconate <=> gamma-Oxalocrotonate (R03966, EC 5.3.2.6). Catalysed by 4-oxalocrotonate tautomerase: YLM1_0589.
* 2-Hydroxy-5-methyl-cis,cis-muconate <=> 2-Oxo-5-methyl-cis-muconate (R05389, EC 5.3.2.6). Catalysed by 4-oxalocrotonate tautomerase: YLM1_0589.
* Phenol => 4-Hydroxybenzoate. 4-Hydroxybenzoate <=> Phenol + CO2 (R01238, EC 4.1.1.61). Catalysed by flavin prenyltransferase: YLM1_0631.
* 1-Hydroxymethylnaphthalene => 1-Naphthaldehyde. 1-Hydroxymethylnaphthalene + NAD+ <=> 1-Naphthaldehyde + NADH + H+ (R06917, EC 1.1.1.1). Catalysed by alcohol dehydrogenase, propanol-preferring: YLM1_1229.
* (2-Naphthyl)methanol => 2-Naphthaldehyde. (2-Naphthyl)methanol + NAD+ <=> 2-Naphthaldehyde + NADH + H+ (R06927, EC 1.1.1.1). Catalysed by alcohol dehydrogenase, propanol-preferring: YLM1_1229.
